One subsystem of AGORA2 Bacillus cereus Rock3 42, a genome-scale metabolic model of Bacillus cereus Rock3 42, version 2.01: 3 reactions and 22 genes.

1. Glycodeoxycholate hydrolysis by bile salt hydrolase (EC 3.5.1.24)
   Glycodeoxycholic Acid + H2O → deoxycholic acid + Glycine + H+  (extracellular space)
   Genes: WP_053329759.1 or WP_001022206.1 or BCERE0021_RS17125 or BCERE0021_RS25545 or WP_033669439.1 or WP_000753392.1 or BCERE0021_RS11930 or WP_000402973.1 or BCERE0021_RS14790 or WP_001240646.1 or WP_002055189.1 or BCERE0021_RS25315 or WP_053329758.1 or WP_000135269.1 or BCERE0021_RS08425 or WP_000797231.1 or BCERE0021_RS17510 or WP_000540634.1 or BCERE0021_RS17400 or WP_000791598.1

2. rxn03289
   3alpha,7alpha,12alpha,24-Tetrahydroxy-5beta-cholestanoyl-CoA + NAD+ ⇌ 3alpha,7alpha,12alpha-trihydroxy-24-oxo-5beta-cholestan-26-oyl-CoA(4-) + H+ + NADH  (cytosol)
   Genes: WP_000486380.1 or BCERE0021_RS24250

3. Taurodeoxycholate hydrolysis by bile salt hydrolase (EC 3.5.1.24)
   H2O + Taurodeoxycholic acid → deoxycholic acid + Taurine  (extracellular space)
   Genes: WP_001022206.1 or WP_053329759.1 or BCERE0021_RS17125 or BCERE0021_RS25545 or WP_033669439.1 or WP_000753392.1 or BCERE0021_RS11930 or WP_000402973.1 or WP_001240646.1 or BCERE0021_RS14790 or WP_002055189.1 or BCERE0021_RS25315 or WP_053329758.1 or WP_000135269.1 or BCERE0021_RS08425 or WP_000797231.1 or WP_000540634.1 or BCERE0021_RS17510 or BCERE0021_RS17400 or WP_000791598.1

Subsystem: Bile acid metabolism